# Biosynthesis of secondary metabolites - Tahibacter amnicola (part 3 of 3)
KEGG pathway tamn01110
Organism: Tahibacter amnicola (Prokaryotes > Bacteria > other Gammaproteobacteria > Tahibacter)
The steps and any description are KEGG's general ones. This genome's genes are matched to them by orthology.

[Further reactions]
Phosphatidylethanolamine <=> 1,2-Diacyl-sn-glycerol. Phosphatidylethanolamine + H2O <=> 1,2-Diacyl-sn-glycerol + Ethanolamine phosphate (R02052, EC 3.1.4.3). Catalysed by phospholipase C: N4264_09595.
Phosphatidylethanolamine <=> Phosphatidyl-N-methylethanolamine. S-Adenosyl-L-methionine + Phosphatidylethanolamine <=> S-Adenosyl-L-homocysteine + Phosphatidyl-N-methylethanolamine (R02056, EC 2.1.1.17). Catalysed by phosphatidylethanolamine/phosphatidyl-N-methylethanolamine N-methyltransferase: N4264_09685.
Phosphatidyl-N-methylethanolamine <=> Phosphatidyl-N-dimethylethanolamine. S-Adenosyl-L-methionine + Phosphatidyl-N-methylethanolamine <=> S-Adenosyl-L-homocysteine + Phosphatidyl-N-dimethylethanolamine (R03424, EC 2.1.1.71). Catalysed by phosphatidylethanolamine/phosphatidyl-N-methylethanolamine N-methyltransferase: N4264_09685.
Phosphatidyl-N-dimethylethanolamine <=> Phosphatidylcholine. S-Adenosyl-L-methionine + Phosphatidyl-N-dimethylethanolamine <=> S-Adenosyl-L-homocysteine + Phosphatidylcholine (R01320, EC 2.1.1.71). Catalysed by phosphatidylethanolamine/phosphatidyl-N-methylethanolamine N-methyltransferase: N4264_09685.
ADP <=> ATP. ATP + NDP <=> ADP + Nucleoside triphosphate (R00331, EC 2.7.4.6). Catalysed by nucleoside-diphosphate kinase: ndk (N4264_17880).
L-Glutamate 5-semialdehyde <=> L-Glutamyl 5-phosphate. L-Glutamate 5-semialdehyde + Orthophosphate + NADP+ <=> L-Glutamyl 5-phosphate + NADPH + H+ (R03313, EC 1.2.1.41). Catalysed by glutamate-5-semialdehyde dehydrogenase: N4264_10110.
N-Acetyl-L-glutamate 5-semialdehyde <=> N-Acetyl-L-glutamate 5-phosphate. N-Acetyl-L-glutamate 5-semialdehyde + Orthophosphate + NADP+ <=> N-Acetyl-L-glutamate 5-phosphate + NADPH + H+ (R03443, EC 1.2.1.38). Catalysed by N-acetyl-gamma-glutamyl-phosphate reductase: argC (N4264_10095).
S-Adenosylmethioninamine + Putrescine <=> Spermidine. S-Adenosylmethioninamine + Putrescine <=> 5'-Methylthioadenosine + Spermidine (R01920, EC 2.5.1.16). Catalysed by spermidine synthase: speE (N4264_01355), N4264_01720, N4264_11570.
sn-Glycerol 3-phosphate <=> Glycerone phosphate. sn-Glycerol 3-phosphate + NAD+ <=> Glycerone phosphate + NADH + H+ (R00842, EC 1.1.1.94). Catalysed by glycerol-3-phosphate dehydrogenase (NAD(P)+): N4264_02685.
sn-Glycerol 3-phosphate <=> Glycerone phosphate. sn-Glycerol 3-phosphate + NADP+ <=> Glycerone phosphate + NADPH + H+ (R00844, EC 1.1.1.94). Catalysed by glycerol-3-phosphate dehydrogenase (NAD(P)+): N4264_02685.
sn-Glycerol 3-phosphate <=> Glycerone phosphate. sn-Glycerol 3-phosphate + FAD <=> Glycerone phosphate + FADH2 (R00848, EC 1.1.5.3). Catalysed by glycerol-3-phosphate dehydrogenase: glpD (N4264_11700).
sn-Glycerol 3-phosphate <=> 1-Acyl-sn-glycerol 3-phosphate. sn-Glycerol 3-phosphate + Acyl-CoA <=> 1-Acyl-sn-glycerol 3-phosphate + CoA (R00851, EC 2.3.1.15). Catalysed by glycerol-3-phosphate O-acyltransferase: plsB (N4264_02765).
sn-Glycerol 3-phosphate <=> 1-Acyl-sn-glycerol 3-phosphate. Acyl phosphate + sn-Glycerol 3-phosphate <=> 1-Acyl-sn-glycerol 3-phosphate + Orthophosphate (R12241, EC 2.3.1.275). Catalysed by acyl phosphate:glycerol-3-phosphate acyltransferase: plsY (N4264_24205).
D-Ribulose 5-phosphate <=> D-Xylulose 5-phosphate (R01529, EC 5.1.3.1). Catalysed by ribulose-phosphate 3-epimerase: rpe (N4264_04150).
2-Polyprenyl-6-methoxyphenol <=> 2-Polyprenyl-6-methoxy-1,4-benzoquinone. 2-Polyprenyl-6-methoxyphenol + Oxygen <=> 2-Polyprenyl-6-methoxy-1,4-benzoquinone + H2O (R08773, EC 1.14.13.-). Catalysed by 2-octaprenyl-6-methoxyphenol hydroxylase: ubiH.
2-Polyprenyl-6-methoxy-1,4-benzoquinone <=> 2-Polyprenyl-3-methyl-6-methoxy-1,4-benzoquinone. 2-Polyprenyl-6-methoxy-1,4-benzoquinone + S-Adenosyl-L-methionine <=> 2-Polyprenyl-3-methyl-6-methoxy-1,4-benzoquinone + S-Adenosyl-L-homocysteine (R08774). Catalysed by demethylmenaquinone methyltransferase / 2-methoxy-6-polyprenyl-1,4-benzoquinol methylase: ubiE.
2-Polyprenyl-3-methyl-6-methoxy-1,4-benzoquinone <=> 2-Polyprenyl-3-methyl-5-hydroxy-6-methoxy-1,4-benzoquinone. 2-Polyprenyl-3-methyl-6-methoxy-1,4-benzoquinone + Reduced acceptor + Oxygen <=> 2-Polyprenyl-3-methyl-5-hydroxy-6-methoxy-1,4-benzoquinone + Acceptor + H2O (R08775, EC 1.14.13.-). Catalysed by 3-demethoxyubiquinol 3-hydroxylase: N4264_22215; 3-demethoxyubiquinol 3-hydroxylase: coq7, N4264_06185.
D-Fructose 6-phosphate <=> D-Fructose 1,6-bisphosphate. ATP + D-Fructose 6-phosphate <=> ADP + D-Fructose 1,6-bisphosphate (R00756, EC 2.7.1.11). Catalysed by ATP-dependent phosphofructokinase / diphosphate-dependent phosphofructokinase: N4264_05130.
D-Fructose 1,6-bisphosphate <=> Glycerone phosphate + D-Glyceraldehyde 3-phosphate (R01068, EC 4.1.2.13). Catalysed by fructose-bisphosphate aldolase, class I: N4264_04335.
D-Glyceraldehyde 3-phosphate <=> Glycerone phosphate (R01015, EC 5.3.1.1). Catalysed by triosephosphate isomerase (TIM): tpiA (N4264_08860).
D-Glyceraldehyde 3-phosphate <=> 3-Phospho-D-glyceroyl phosphate. D-Glyceraldehyde 3-phosphate + Orthophosphate + NAD+ <=> 3-Phospho-D-glyceroyl phosphate + NADH + H+ (R01061, EC 1.2.1.12). Catalysed by glyceraldehyde 3-phosphate dehydrogenase (phosphorylating): gap (N4264_04275).
D-Glyceraldehyde 3-phosphate + D-Fructose 6-phosphate <=> D-Erythrose 4-phosphate + D-Xylulose 5-phosphate. D-Fructose 6-phosphate + D-Glyceraldehyde 3-phosphate <=> D-Erythrose 4-phosphate + D-Xylulose 5-phosphate (R01067, EC 2.2.1.1). Catalysed by transketolase: tkt (N4264_04445).
D-Glyceraldehyde 3-phosphate + Sedoheptulose 7-phosphate <=> D-Xylulose 5-phosphate + D-Ribose 5-phosphate. Sedoheptulose 7-phosphate + D-Glyceraldehyde 3-phosphate <=> D-Ribose 5-phosphate + D-Xylulose 5-phosphate (R01641, EC 2.2.1.1). Catalysed by transketolase: tkt.
D-Ribose 5-phosphate <=> 5-Phospho-alpha-D-ribose 1-diphosphate. ATP + D-Ribose 5-phosphate <=> AMP + 5-Phospho-alpha-D-ribose 1-diphosphate (R01049, EC 2.7.6.1). Catalysed by ribose-phosphate pyrophosphokinase: N4264_14595, N4264_14980, N4264_22180.
D-Ribose 5-phosphate <=> D-Ribulose 5-phosphate (R01056, EC 5.3.1.6). Catalysed by ribose 5-phosphate isomerase A: rpiA (N4264_05820).
D-Fructose 6-phosphate <=> D-Fructose 1,6-bisphosphate. D-Fructose 1,6-bisphosphate + H2O <=> D-Fructose 6-phosphate + Orthophosphate (R00762, EC 3.1.3.11). Catalysed by fructose-1,6-bisphosphatase I: N4264_01735.
D-Fructose 6-phosphate <=> D-Fructose 1,6-bisphosphate. Diphosphate + D-Fructose 6-phosphate <=> Orthophosphate + D-Fructose 1,6-bisphosphate (R00764, EC 2.7.1.90). Catalysed by ATP-dependent phosphofructokinase / diphosphate-dependent phosphofructokinase: N4264_05130.
2-Oxoadipate <=> Glutaryl-CoA. 2-Oxoadipate + CoA + NAD+ <=> Glutaryl-CoA + CO2 + NADH + H+ (R01933, EC 1.2.1.-). Catalysed by dihydrolipoyl dehydrogenase: lpdA; 2-oxoglutarate dehydrogenase E2 component (dihydrolipoamide succinyltransferase): odhB.
Glutaryl-CoA <=> Crotonoyl-CoA. Glutaryl-CoA + Electron-transferring flavoprotein <=> Crotonoyl-CoA + Reduced electron-transferring flavoprotein + CO2 (R02488, EC 1.3.8.6). Catalysed by glutaryl-CoA dehydrogenase: N4264_07410.
Indole <=> L-Tryptophan. L-Serine + Indole <=> L-Tryptophan + H2O (R00674, EC 4.2.1.20). Catalysed by tryptophan synthase alpha chain: trpA; tryptophan synthase beta chain: trpB.
S-Adenosyl-L-methionine <=> S-Adenosylmethioninamine. S-Adenosyl-L-methionine + H+ <=> S-Adenosylmethioninamine + CO2 (R00178, EC 4.1.1.50). Catalysed by S-adenosylmethionine decarboxylase: speD (N4264_04200).
L-Arginine <=> Urea + L-Ornithine. L-Arginine + H2O <=> L-Ornithine + Urea (R00551, EC 3.5.3.1). Catalysed by arginase: N4264_19940.
L-Arginine <=> Agmatine. L-Arginine <=> Agmatine + CO2 (R00566, EC 4.1.1.19). Catalysed by arginine decarboxylase: speA (N4264_01360).
Agmatine <=> N-Carbamoylputrescine. Agmatine + H2O <=> N-Carbamoylputrescine + Ammonia (R01416, EC 3.5.3.12). Catalysed by agmatine deiminase: N4264_21680.
Prephenate <=> 3-(4-Hydroxyphenyl)pyruvate. Prephenate + NAD+ <=> 3-(4-Hydroxyphenyl)pyruvate + CO2 + NADH + H+ (R01728, EC 1.3.1.12). Catalysed by chorismate mutase / prephenate dehydrogenase: N4264_25115.
Isocitrate <=> 2-Oxoglutarate. Isocitrate + NAD+ <=> 2-Oxoglutarate + CO2 + NADH + H+ (R00709, EC 1.1.1.41). Catalysed by isocitrate dehydrogenase (NAD+): N4264_19585.
Isocitrate <=> Oxalosuccinate. Isocitrate + NADP+ <=> Oxalosuccinate + NADPH + H+ (R01899, EC 1.1.1.42). Catalysed by isocitrate dehydrogenase: icd (N4264_00305).
Oxalosuccinate <=> 2-Oxoglutarate. Oxalosuccinate <=> 2-Oxoglutarate + CO2 (R00268, EC 1.1.1.42). Catalysed by isocitrate dehydrogenase: icd.
(S)-Malate <=> Fumarate. (S)-Malate <=> Fumarate + H2O (R01082, EC 4.2.1.2). Catalysed by fumarate hydratase, class I: N4264_18425; fumarate hydratase, class II: N4264_12435.
D-Glucose 1-phosphate <=> alpha-D-Glucose 6-phosphate (R00959, EC 5.4.2.2). Catalysed by phosphomannomutase / phosphoglucomutase: N4264_00965.
alpha-D-Glucose 6-phosphate <=> beta-D-Glucose 6-phosphate (R02739, EC 5.3.1.9). Catalysed by glucose-6-phosphate isomerase: pgi (N4264_19430).
beta-D-Glucose 6-phosphate <=> D-Glucono-1,5-lactone 6-phosphate. beta-D-Glucose 6-phosphate + NADP+ <=> D-Glucono-1,5-lactone 6-phosphate + NADPH + H+ (R02736, EC 1.1.1.363, 1.1.1.49). Catalysed by glucose-6-phosphate 1-dehydrogenase: zwf (N4264_04780).
D-Glucono-1,5-lactone 6-phosphate <=> 6-Phospho-D-gluconate. D-Glucono-1,5-lactone 6-phosphate + H2O <=> 6-Phospho-D-gluconate (R02035, EC 3.1.1.31). Catalysed by 6-phosphogluconolactonase: pgl (N4264_04785).
beta-D-Glucose 6-phosphate <=> D-Glucono-1,5-lactone 6-phosphate. beta-D-Glucose 6-phosphate + NAD+ <=> D-Glucono-1,5-lactone 6-phosphate + NADH + H+ (R10907, EC 1.1.1.363). Catalysed by glucose-6-phosphate 1-dehydrogenase: zwf.
alpha-D-Glucose 6-phosphate <=> beta-D-Fructose 6-phosphate (R02740, EC 5.3.1.9). Catalysed by glucose-6-phosphate isomerase: pgi.
alpha-D-Glucose 6-phosphate <=> D-Fructose 6-phosphate (R13199, EC 5.3.1.9). Catalysed by glucose-6-phosphate isomerase: pgi.
D-Glucose 1-phosphate <=> D-Glucose 6-phosphate (R08639, EC 5.4.2.2). Catalysed by phosphomannomutase / phosphoglucomutase: N4264_00965.
D-Glucose 6-phosphate <=> D-Glucose. ATP + D-Glucose <=> ADP + D-Glucose 6-phosphate (R00299, EC 2.7.1.2). Catalysed by glucokinase: glk (N4264_00230), glk (N4264_04810).
D-Glucose 6-phosphate <=> D-Fructose 6-phosphate (R00771, EC 5.3.1.9). Catalysed by glucose-6-phosphate isomerase: pgi.
1D-myo-Inositol 3-phosphate <=> myo-Inositol. 1D-myo-Inositol 3-phosphate + H2O <=> myo-Inositol + Orthophosphate (R01187, EC 3.1.3.25). Catalysed by myo-inositol-1(or 4)-monophosphatase: N4264_21325.
Starch <=> Maltose + Dextrin. Starch <=> Dextrin + Maltose (R02112, EC 3.2.1.1). Catalysed by alpha-amylase: N4264_00225.
Maltodextrin <=> Maltose. Maltodextrin + H2O <=> Maltose (R11262, EC 3.2.1.1). Catalysed by alpha-amylase: N4264_00225.
L-Homoserine <=> O-Succinyl-L-homoserine. Succinyl-CoA + L-Homoserine <=> CoA + O-Succinyl-L-homoserine (R01777, EC 2.3.1.46). Catalysed by homoserine O-acetyltransferase/O-succinyltransferase: N4264_20325, N4264_23180.
O-Succinyl-L-homoserine <=> Succinate + L-Cystathionine. O-Succinyl-L-homoserine + L-Cysteine <=> L-Cystathionine + Succinate (R03260, EC 2.5.1.48). Catalysed by cystathionine gamma-synthase: N4264_05170, metB (N4264_23175).
Succinate <=> Succinyl-CoA. ATP + Succinate + CoA <=> ADP + Orthophosphate + Succinyl-CoA (R00405, EC 6.2.1.5). Catalysed by succinyl-CoA synthetase alpha subunit: sucD (N4264_23605); succinyl-CoA synthetase beta subunit: sucC (N4264_23610).
Succinate <=> Fumarate. Quinone + Succinate <=> Hydroquinone + Fumarate (R02164, EC 1.3.5.1). Catalysed by succinate dehydrogenase flavoprotein subunit: sdhA (N4264_18315); succinate dehydrogenase iron-sulfur subunit: N4264_18305; succinate dehydrogenase cytochrome b subunit: sdhC (N4264_18325); succinate dehydrogenase membrane anchor subunit: sdhD (N4264_18320).
L-Threonine <=> Glycine. L-Threonine <=> Glycine + Acetaldehyde (R00751, EC 4.1.2.48). Catalysed by threonine aldolase: N4264_05645.
L-Threonine <=> 2-Oxobutanoate. L-Threonine <=> 2-Oxobutanoate + Ammonia (R00996, EC 4.3.1.19). Catalysed by threonine dehydratase: N4264_00565, N4264_02565, N4264_05940; L-serine/L-threonine ammonia-lyase: N4264_03740.
beta-Citronellol <=> (R)-(+)-Citronellal. beta-Citronellol + NAD+ <=> (R)-(+)-Citronellal + NADH + H+ (R10125, EC 1.1.1.-). Catalysed by citronellol/citronellal dehydrogenase: N4264_05160.
Penicillin <=> 6-Aminopenicillanate. Penicillin + H2O <=> Carboxylate + 6-Aminopenicillanate (R02170, EC 3.5.1.11). Catalysed by penicillin G amidase: N4264_15795, N4264_18790.
Fe-coproporphyrin III <=> Coproporphyrin III. Fe-coproporphyrin III + 2 H+ <=> Coproporphyrin III + Fe2+ (R11329, EC 4.99.1.9). Catalysed by protoporphyrin/coproporphyrin ferrochelatase: hemH.
Aminofructose 6-phosphate <=> Iminoerythrose 4-phosphate. Aminofructose 6-phosphate + D-Ribose 5-phosphate <=> Iminoerythrose 4-phosphate + Sedoheptulose 7-phosphate (R06590, EC 2.2.1.1). Catalysed by transketolase: tkt.
AMP <=> ADP. ATP + AMP <=> 2 ADP (R00127, EC 2.7.4.3). Catalysed by adenylate kinase: N4264_05135.
IMP <=> 1-(5'-Phosphoribosyl)-5-formamido-4-imidazolecarboxamide. IMP + H2O <=> 1-(5'-Phosphoribosyl)-5-formamido-4-imidazolecarboxamide (R01127, EC 3.5.4.10). Catalysed by phosphoribosylaminoimidazolecarboxamide formyltransferase / IMP cyclohydrolase: purH (N4264_03770).
IMP <=> Xanthosine 5'-phosphate. IMP + NAD+ + H2O <=> Xanthosine 5'-phosphate + NADH + H+ (R01130, EC 1.1.1.205). Catalysed by IMP dehydrogenase: guaB (N4264_17800).
Xanthosine 5'-phosphate <=> Xanthine. Xanthosine 5'-phosphate + Diphosphate <=> Xanthine + 5-Phospho-alpha-D-ribose 1-diphosphate (R02142, EC 2.4.2.8). Catalysed by hypoxanthine phosphoribosyltransferase: N4264_08590.
Xanthosine 5'-phosphate <=> Xanthosine. Xanthosine 5'-phosphate + H2O <=> Xanthosine + Orthophosphate (R02719, EC 3.1.3.5). Catalysed by 5'-nucleotidase: N4264_07385; 5'/3'-nucleotidase: surE (N4264_08795).
L-Asparagine <=> L-Aspartate. L-Asparagine + H2O <=> L-Aspartate + Ammonia (R00485, EC 3.5.1.1). Catalysed by L-asparaginase: N4264_22435; L-asparaginase / beta-aspartyl-peptidase: N4264_22880.
Sulfate <=> Adenylyl sulfate. ATP + Sulfate <=> Diphosphate + Adenylyl sulfate (R00529, EC 2.7.7.4). Catalysed by sulfate adenylyltransferase: N4264_12470, N4264_24515.
L-Asparagine <=> L-Aspartate. ATP + L-Aspartate + L-Glutamine + H2O <=> AMP + Diphosphate + L-Asparagine + L-Glutamate (R00578, EC 6.3.5.4). Catalysed by asparagine synthase (glutamine-hydrolysing): asnB (N4264_16435), N4264_16445, asnB (N4264_16700), asnB (N4264_16715), asnB (N4264_23665).
N-Acetylornithine <=> L-Ornithine. N-Acetylornithine + H2O <=> Acetate + L-Ornithine (R00669, EC 3.5.1.16). Catalysed by acetylornithine deacetylase: N4264_10085.
Ethanol <=> Acetaldehyde. Ethanol + NADP+ <=> Acetaldehyde + NADPH + H+ (R00746, EC 1.1.1.2). Catalysed by alcohol/geraniol dehydrogenase (NADP+): N4264_24185.
Ethanol <=> Acetaldehyde. Ethanol + NAD+ <=> Acetaldehyde + NADH + H+ (R00754, EC 1.1.1.1). Catalysed by S-(hydroxymethyl)glutathione dehydrogenase / alcohol dehydrogenase: N4264_00645.
5-Phosphoribosylamine <=> 5-Phospho-alpha-D-ribose 1-diphosphate. 5-Phosphoribosylamine + Diphosphate + L-Glutamate <=> L-Glutamine + 5-Phospho-alpha-D-ribose 1-diphosphate + H2O (R01072, EC 2.4.2.14). Catalysed by amidophosphoribosyltransferase: purF (N4264_19690).
L-Leucine <=> 4-Methyl-2-oxopentanoate. L-Leucine + H2O + NAD+ <=> 4-Methyl-2-oxopentanoate + Ammonia + NADH + H+ (R01088, EC 1.4.1.9). Catalysed by leucine dehydrogenase: N4264_19005.
L-Leucine <=> 4-Methyl-2-oxopentanoate. L-Leucine + 2-Oxoglutarate <=> 4-Methyl-2-oxopentanoate + L-Glutamate (R01090, EC 2.6.1.42). Catalysed by branched-chain amino acid aminotransferase: N4264_03700, N4264_06390.
Butanoyl-CoA <=> Crotonoyl-CoA. Butanoyl-CoA + FAD <=> FADH2 + Crotonoyl-CoA (R01175, EC 1.3.8.7). Catalysed by acyl-CoA dehydrogenase: N4264_06765, N4264_15705.
beta-D-Glucose <=> beta-D-Glucose 6-phosphate. ATP + beta-D-Glucose <=> ADP + beta-D-Glucose 6-phosphate (R01600, EC 2.7.1.2). Catalysed by glucokinase: glk.
alpha-D-Glucose <=> alpha-D-Glucose 6-phosphate. ATP + alpha-D-Glucose <=> ADP + alpha-D-Glucose 6-phosphate (R01786, EC 2.7.1.2). Catalysed by glucokinase: glk.
(S)-3-Hydroxybutanoyl-CoA <=> Acetoacetyl-CoA. (S)-3-Hydroxybutanoyl-CoA + NAD+ <=> Acetoacetyl-CoA + NADH + H+ (R01975, EC 1.1.1.35). Catalysed by 3-hydroxyacyl-CoA dehydrogenase / enoyl-CoA hydratase / 3-hydroxybutyryl-CoA epimerase: N4264_08500.
N-Acetylornithine <=> N-Acetyl-L-glutamate 5-semialdehyde. N-Acetylornithine + 2-Oxoglutarate <=> N-Acetyl-L-glutamate 5-semialdehyde + L-Glutamate (R02283, EC 2.6.1.11). Catalysed by acetylornithine/N-succinyldiaminopimelate aminotransferase: N4264_05175.
Long-chain acyl-CoA <=> Long-chain alcohol. Long-chain acyl-CoA + 2 NADPH + 2 H+ <=> Long-chain alcohol + 2 NADP+ + CoA (R10104, EC 1.2.1.84). Catalysed by alcohol-forming fatty acyl-CoA reductase: N4264_18235.
Long-chain alcohol <=> Wax ester. Long-chain acyl-CoA + Long-chain alcohol <=> CoA + Wax ester (R13459, EC 2.3.1.75). Catalysed by wax synthase / diacylglycerol O-acyltransferase: N4264_09965.
(S)-3-Hydroxybutanoyl-CoA <=> Crotonoyl-CoA. (S)-3-Hydroxybutanoyl-CoA <=> Crotonoyl-CoA + H2O (R03026, EC 4.2.1.150, 4.2.1.17). Catalysed by short-chain-enoyl-CoA hydratase: N4264_21040; 3-hydroxyacyl-CoA dehydrogenase / enoyl-CoA hydratase / 3-hydroxybutyryl-CoA epimerase: N4264_08500.
(S)-2-Methylbutanoyl-CoA <=> 2-Methylbut-2-enoyl-CoA. (S)-2-Methylbutanoyl-CoA + Acceptor <=> 2-Methylbut-2-enoyl-CoA + Reduced acceptor (R03172, EC 1.3.8.7). Catalysed by acyl-CoA dehydrogenase: N4264_06765, N4264_15705.
Links (S)-2-Methylbutanoyl-CoA and CoA. (S)-2-Methylbutanoyl-CoA + Enzyme N6-(dihydrolipoyl)lysine <=> CoA + [Dihydrolipoyllysine-residue (2-methylpropanoyl)transferase] S-(2-methylbutanoyl)dihydrolipoyllysine (R03174, EC 2.3.1.168). Catalysed by 2-oxoisovalerate dehydrogenase E2 component (dihydrolipoyl transacylase): N4264_05975.
5-Phosphoribosylamine <=> 5'-Phosphoribosylglycinamide. ATP + 5-Phosphoribosylamine + Glycine <=> ADP + Orthophosphate + 5'-Phosphoribosylglycinamide (R04144, EC 6.3.4.13). Catalysed by phosphoribosylamine---glycine ligase: purD (N4264_24325).
5'-Phosphoribosylglycinamide <=> 5'-Phosphoribosyl-N-formylglycinamide. 10-Formyltetrahydrofolate + 5'-Phosphoribosylglycinamide <=> Tetrahydrofolate + 5'-Phosphoribosyl-N-formylglycinamide (R04325, EC 2.1.2.2). Catalysed by phosphoribosylglycinamide formyltransferase 1: purN (N4264_07240).
5'-Phosphoribosyl-N-formylglycinamide <=> 2-(Formamido)-N1-(5'-phosphoribosyl)acetamidine. ATP + 5'-Phosphoribosyl-N-formylglycinamide + L-Glutamine + H2O <=> ADP + Orthophosphate + 2-(Formamido)-N1-(5'-phosphoribosyl)acetamidine + L-Glutamate (R04463, EC 6.3.5.3). Catalysed by phosphoribosylformylglycinamidine synthase: purL (N4264_24175).
2-(Formamido)-N1-(5'-phosphoribosyl)acetamidine <=> Aminoimidazole ribotide. ATP + 2-(Formamido)-N1-(5'-phosphoribosyl)acetamidine <=> ADP + Orthophosphate + Aminoimidazole ribotide (R04208, EC 6.3.3.1). Catalysed by phosphoribosylformylglycinamidine cyclo-ligase: purM (N4264_07245).
Aminoimidazole ribotide <=> 5-Carboxyamino-1-(5-phospho-D-ribosyl)imidazole. ATP + Aminoimidazole ribotide + HCO3- <=> ADP + Orthophosphate + 5-Carboxyamino-1-(5-phospho-D-ribosyl)imidazole (R07404, EC 6.3.4.18). Catalysed by 5-(carboxyamino)imidazole ribonucleotide synthase: N4264_07610.
1-(5-Phospho-D-ribosyl)-5-amino-4-imidazolecarboxylate <=> 1-(5'-Phosphoribosyl)-5-amino-4-(N-succinocarboxamide)-imidazole. ATP + 1-(5-Phospho-D-ribosyl)-5-amino-4-imidazolecarboxylate + L-Aspartate <=> ADP + Orthophosphate + 1-(5'-Phosphoribosyl)-5-amino-4-(N-succinocarboxamide)-imidazole (R04591, EC 6.3.2.6). Catalysed by phosphoribosylaminoimidazole-succinocarboxamide synthase: N4264_04135.
1-(5'-Phosphoribosyl)-5-amino-4-(N-succinocarboxamide)-imidazole <=> 1-(5'-Phosphoribosyl)-5-amino-4-imidazolecarboxamide. 1-(5'-Phosphoribosyl)-5-amino-4-(N-succinocarboxamide)-imidazole <=> Fumarate + 1-(5'-Phosphoribosyl)-5-amino-4-imidazolecarboxamide (R04559, EC 4.3.2.2). Catalysed by adenylosuccinate lyase: purB (N4264_12430).
1-(5'-Phosphoribosyl)-5-amino-4-imidazolecarboxamide <=> 1-(5'-Phosphoribosyl)-5-formamido-4-imidazolecarboxamide. 10-Formyltetrahydrofolate + 1-(5'-Phosphoribosyl)-5-amino-4-imidazolecarboxamide <=> Tetrahydrofolate + 1-(5'-Phosphoribosyl)-5-formamido-4-imidazolecarboxamide (R04560, EC 2.1.2.3). Catalysed by phosphoribosylaminoimidazolecarboxamide formyltransferase / IMP cyclohydrolase: purH.
5'-Phosphoribosylglycinamide <=> 5'-Phosphoribosyl-N-formylglycinamide. Formate + ATP + 5'-Phosphoribosylglycinamide <=> ADP + Orthophosphate + 5'-Phosphoribosyl-N-formylglycinamide (R06974, EC 6.3.1.21). Catalysed by phosphoribosylglycinamide formyltransferase 2: purT (N4264_09840).
(2S,3S)-3-Hydroxy-2-methylbutanoyl-CoA <=> 2-Methylacetoacetyl-CoA. (2S,3S)-3-Hydroxy-2-methylbutanoyl-CoA + NAD+ <=> 2-Methylacetoacetyl-CoA + NADH + H+ (R04203, EC 1.1.1.35). Catalysed by 3-hydroxyacyl-CoA dehydrogenase / enoyl-CoA hydratase / 3-hydroxybutyryl-CoA epimerase: N4264_08500.
(2S,3S)-3-Hydroxy-2-methylbutanoyl-CoA <=> 2-Methylbut-2-enoyl-CoA. (2S,3S)-3-Hydroxy-2-methylbutanoyl-CoA <=> 2-Methylbut-2-enoyl-CoA + H2O (R04204, EC 4.2.1.17). Catalysed by 3-hydroxyacyl-CoA dehydrogenase / enoyl-CoA hydratase / 3-hydroxybutyryl-CoA epimerase: N4264_08500.
2-Octaprenyl-6-methoxy-1,4-benzoquinone <=> 2-Octaprenyl-3-methyl-6-methoxy-1,4-benzoquinone. 2-Octaprenyl-6-methoxy-1,4-benzoquinone + S-Adenosyl-L-methionine <=> 2-Octaprenyl-3-methyl-6-methoxy-1,4-benzoquinone + S-Adenosyl-L-homocysteine (R04990). Catalysed by demethylmenaquinone methyltransferase / 2-methoxy-6-polyprenyl-1,4-benzoquinol methylase: ubiE.
2-Octaprenyl-3-methyl-5-hydroxy-6-methoxy-1,4-benzoquinone <=> Ubiquinone-8. 2-Octaprenyl-3-methyl-5-hydroxy-6-methoxy-1,4-benzoquinone + S-Adenosyl-L-methionine <=> Ubiquinone-8 + S-Adenosyl-L-homocysteine (R05614, EC 2.1.1.64). Catalysed by 2-polyprenyl-6-hydroxyphenyl methylase / 3-demethylubiquinone-9 3-methyltransferase: ubiG.
UDP-glucose <=> D-Glucose 1-phosphate. UTP + D-Glucose 1-phosphate <=> Diphosphate + UDP-glucose (R00289, EC 2.7.7.9). Catalysed by UTP--glucose-1-phosphate uridylyltransferase: galU (N4264_17955).
D-Fructose <=> D-Fructose 6-phosphate. ATP + D-Fructose <=> ADP + D-Fructose 6-phosphate (R00760, EC 2.7.1.4). Catalysed by fructokinase: N4264_12595.
Sucrose <=> D-Fructose. Sucrose + H2O <=> D-Fructose + D-Glucose (R00801, EC 3.2.1.20). Catalysed by alpha-glucosidase: N4264_00260.
UDP-glucose <=> alpha,alpha'-Trehalose 6-phosphate. UDP-glucose + alpha-D-Glucose 6-phosphate <=> UDP + alpha,alpha'-Trehalose 6-phosphate (R02737, EC 2.4.1.15). Catalysed by trehalose 6-phosphate synthase: otsA (N4264_17485).
alpha,alpha'-Trehalose 6-phosphate <=> alpha,alpha-Trehalose. alpha,alpha'-Trehalose 6-phosphate + H2O <=> alpha,alpha-Trehalose + Orthophosphate (R02778, EC 3.1.3.12). Catalysed by trehalose 6-phosphate phosphatase: otsB (N4264_17475).
(S)-3-Methyl-2-oxopentanoic acid + Enzyme N6-(lipoyl)lysine <=> [Dihydrolipoyllysine-residue (2-methylpropanoyl)transferase] S-(2-methylbutanoyl)dihydrolipoyllysine + CO2 (R04225, EC 1.2.4.4). Catalysed by 2-oxoisovalerate dehydrogenase E1 component subunit alpha: pdhA (N4264_05995); 2-oxoisovalerate dehydrogenase E1 component subunit beta: N4264_05985; 2-oxoisovalerate dehydrogenase E1 component: N4264_07425.
Enzyme N6-(dihydrolipoyl)lysine + NAD+ <=> Enzyme N6-(lipoyl)lysine + NADH + H+ (R07618, EC 1.8.1.4). Catalysed by dihydrolipoyl dehydrogenase: lpdA.

[Other genes on the map]
N4264_18265: carbon-nitrogen hydrolase [K12251; EC 3.5.1.53]
N4264_12845: SCP2 sterol-binding domain-containing protein [K24843]

[Modules complete in this genome]
Valine/isoleucine biosynthesis, pyruvate => valine / 2-oxobutanoate => isoleucine (M00019)
Shikimate pathway, phosphoenolpyruvate + erythrose-4P => chorismate (M00022)
Tryptophan biosynthesis, chorismate => tryptophan (M00023)
Riboflavin biosynthesis, plants and bacteria, GTP => riboflavin/FMN/FAD (M00125)
Histidine biosynthesis, PRPP => histidine (M00026)
Glyoxylate cycle (M00012)
Pantothenate biosynthesis, valine/L-aspartate => pantothenate (M00119)
Threonine biosynthesis, aspartate => homoserine => threonine (M00018)
Heme biosynthesis, plants and bacteria, glutamate => heme (M00121)
Leucine biosynthesis, 2-oxoisovalerate => 2-oxoisocaproate (M00432)
Siroheme biosynthesis, glutamyl-tRNA => siroheme (M00846)
dTDP-L-Rha biosynthesis, Glc-1P => dTDP-L-Rha (M00793)

[Related pathways]
Glycolysis / Gluconeogenesis; Citrate cycle (TCA cycle); Pentose phosphate pathway; Ascorbate and aldarate metabolism; Ubiquinone and other terpenoid-quinone biosynthesis; Arginine biosynthesis; Purine metabolism; Alanine, aspartate and glutamate metabolism; Glycine, serine and threonine metabolism; Monobactam biosynthesis; Cysteine and methionine metabolism; Valine, leucine and isoleucine degradation; Valine, leucine and isoleucine biosynthesis; Lysine biosynthesis; Carbapenem biosynthesis; Histidine metabolism; Tryptophan metabolism; Phenylalanine, tyrosine and tryptophan biosynthesis; Novobiocin biosynthesis; Cyanoamino acid metabolism; Starch and sucrose metabolism; Streptomycin biosynthesis; Polyketide sugar unit biosynthesis; Acarbose and validamycin biosynthesis; Glycerophospholipid metabolism; alpha-Linolenic acid metabolism; Glyoxylate and dicarboxylate metabolism; Butanoate metabolism; Riboflavin metabolism; Pantothenate and CoA biosynthesis; Porphyrin metabolism; Terpenoid backbone biosynthesis; Biosynthesis of various plant secondary metabolites; Biosynthesis of siderophore group nonribosomal peptides
